One subsystem of blankName (saracardoso/Metabolic_Models), a genome-scale metabolic model of Homo sapiens: 61 reactions and 39 genes.

1. MAR01305, EC 1.14.99.1
   arachidonate + 2 O2 => prostaglandin G2  (endoplasmic reticulum)
   Genes: PTGS2 or PTGS1
   Evidence: PMID 4521806, 4776443
   KEGG R01590; MetaNetX MNXR124630 Closed in the default model.

2. MAR01307, EC 1.14.99.1
   2 H+ + prostaglandin G2 => H2O + prostaglandin H2  (endoplasmic reticulum)
   Genes: PTGS2 or PTGS1
   Evidence: PMID 4514999
   MetaNetX MNXR124631 Closed in the default model.

3. MAR01308, EC 5.3.99.4
   prostaglandin H2 => prostaglandin I2  (endoplasmic reticulum)
   Genes: PTGIS
   Evidence: PMID 15115769
   Rhea 23581, 23580; KEGG R02267; MetaNetX MNXR107419 Closed in the default model.

4. MAR01313, EC 5.3.99.5
   prostaglandin H2 => thromboxane A2  (endoplasmic reticulum)
   Genes: TBXAS1
   Evidence: PMID 7925341, 11465543
   Rhea 17138, 17137; KEGG R02268; MetaNetX MNXR107420 Closed in the default model.

5. MAR01315
   H2O + thromboxane A2 => thromboxane B2  (endoplasmic reticulum)
   KEGG R03878; MetaNetX MNXR108496 Closed in the default model.

6. MAR01310
   6-oxo-prostaglandin F1alpha => H2O + prostaglandin I2  (endoplasmic reticulum)
   Evidence: PMID 10534257
   KEGG R03521; MetaNetX MNXR103762 Closed in the default model.

7. NAD Dependent 11-Hydroxythromboxane B2 Dehydrogenase
   11-dehydro-thromboxane B2 + H+ + NADH <=> NAD+ + thromboxane B2  (cytosol)
   Rhea 52315, 52312; KEGG R05060; MetaNetX MNXR109296

8. MAR01319
   6-oxo-prostaglandin E1 + H+ + NADH <=> 6-oxo-prostaglandin F1alpha + NAD+  (cytosol)

9. MAR01318
   6-oxo-prostaglandin F1alpha => H2O + prostaglandin I2  (cytosol)
   KEGG R03521; MetaNetX MNXR103762 Closed in the default model.

10. MAR01320
   6-oxo-prostaglandin F1alpha + 2 H+ + 2 NADH <=> H2O + 2 NAD+ + prostaglandin F1alpha  (cytosol)

11. MAR01321, EC 4.2.1.-
   H2O + prostaglandin A2 => prostaglandin E2  (cytosol)
   Genes: RPP14 or SCARF2
   Evidence: PMID 10200320, 234423
   Rhea 50539, 50536; KEGG R02583; MetaNetX MNXR107594 Closed in the default model.

12. MAR01324
   H2O + prostaglandin B2 <=> prostaglandin E2  (cytosol)
   Evidence: PMID 11447235
   MetaNetX MNXR103603

13. MAR01341, EC 3.1.-.-
   H2O + prostaglandin-PGE2-glyceryl ester <=> glycerol + H+ + prostaglandin E2  (cytosol)
   Evidence: PMID 11447235

14. MAR01342, EC 3.1.-.-
   H2O + prostaglandin-PGE2-1-glyceryl ester <=> glycerol + H+ + prostaglandin E2  (cytosol)
   Evidence: PMID 11447235
   MetaNetX MNXR103601

15. MAR01343, EC 3.1.-.-
   H2O + prostaglandin-PGE2-3-glyceryl ester <=> glycerol + H+ + prostaglandin E2  (cytosol)
   Evidence: PMID 11447235
   MetaNetX MNXR103602

16. MAR01347, EC 3.5.1.99
   2-arachidonoylglycerol + H2O <=> arachidonate + glycerol + H+  (cytosol)
   Genes: FAAH
   Evidence: PMID 12023533, 11585048
   MetaNetX MNXR103699

17. MAR01346, EC 3.5.1.99
   arachidonate + ethanolamine => anandamide + H2O  (cytosol)
   Genes: FAAH
   Evidence: PMID 11585048, 12023533, 12060782, 11585048
   KEGG R09536; MetaNetX MNXR103590

18. MAR01364
   arachidonate + O2- => 12-peroxy-(5Z,8Z,10E,14Z)-eicosatetraenoate + H+  (cytosol)
   Evidence: PMID 2123555 Closed in the default model.

19. MAR01365
   12-peroxy-(5Z,8Z,10E,14Z)-eicosatetraenoate + ascorbate + O2 => 11,15-cyclo-12,14-cycloperoxy-8-hydroperoxy-(5Z,9E)-eicosadienoate + monodehydroascorbate  (cytosol)
   Evidence: PMID 2123555

20. MAR01366
   11,15-cyclo-12,14-cycloperoxy-8-hydroperoxy-(5Z,9E)-eicosadienoate + 4 H+ <=> 11,15-cyclo-8,12,14-trihydroxy-(5Z,9E)-eicosadienoic acid + H2O  (cytosol)
   Evidence: PMID 2123555

21. MAR01322, EC 5.3.-.-
   prostaglandin A2 => prostaglandin C2  (cytosol)
   Evidence: PMID 234423
   Rhea 50543, 50540; KEGG R05056; MetaNetX MNXR103969 Closed in the default model.

22. MAR01323, EC 5.3.3.9
   prostaglandin B2 => prostaglandin C2  (cytosol)
   Evidence: PMID 234423
   Rhea 50547, 50544; KEGG R05057; MetaNetX MNXR103970 Closed in the default model.

23. MAR01328
   15-keto-prostaglandin F2alpha + H+ + NADH <=> NAD+ + prostaglandin F2alpha  (cytosol)
   KEGG R02683; MetaNetX MNXR107665

24. MAR01325, EC 1.1.1.188
   NAD+ + prostaglandin F2alpha => H+ + NADH + prostaglandin H2  (cytosol)
   Genes: AKR1C3
   KEGG R02264; MetaNetX MNXR107416

25. MAR01312, EC 5.3.99.3
   prostaglandin H2 => prostaglandin E2  (cytosol)
   Genes: PTGES3 or PTGES2 or PTGES
   Evidence: PMID 10922363
   Rhea 12894, 12893; KEGG R02265; MetaNetX MNXR107417

26. MAR01330, EC 5.3.99.2
   prostaglandin H2 => prostaglandin D2  (cytosol)
   Genes: PTGDS or HPGDS
   Rhea 10601, 10600; KEGG R02266; MetaNetX MNXR107418 Closed in the default model.

27. MAR01329, EC 1.1.1.188
   H+ + NADPH + prostaglandin D2 <=> NADP+ + prostaglandin F2alpha  (cytosol)
   Genes: AKR1C3
   Rhea 10143, 10140; KEGG R02684; MetaNetX MNXR107666

28. MAR01326, EC 1.1.1.188
   NADP+ + prostaglandin F2alpha => H+ + NADPH + prostaglandin H2  (cytosol)
   Genes: AKR1C3
   Evidence: PMID 12543809, 7948008
   Rhea 45313, 45312; KEGG R02264; MetaNetX MNXR107416

29. MAR01339, EC 5.3.99.5
   12(S)-HHT + H+ + malonic-dialdehyde <=> prostaglandin H2  (cytosol)
   Genes: TBXAS1
   Evidence: PMID 6812567, 6440597, 11097184, 6440597
   MetaNetX MNXR103501

30. MAR01327, EC 1.1.1.184, 1.1.1.189
   NADP+ + prostaglandin F2alpha => H+ + NADPH + prostaglandin E2  (cytosol)
   Genes: DHRS4 or CBR1 or CBR3 or AKR1C3
   Rhea 24509, 24508; KEGG R02581; MetaNetX MNXR107593 Closed in the default model.

31. MAR01336
   15-dehydro-prostaglandin D2 + H+ + NADPH <=> NADP+ + prostaglandin D2  (cytosol)
   KEGG R02800; MetaNetX MNXR107732

32. MAR01338
   15-deoxy-delta-12,14-PGD2 + H2O <=> prostaglandin D2  (cytosol)

33. MAR01383
   9-deoxy-delta12-PGD2 + H2O <=> 2 H+ + prostaglandin D2  (cytosol)
   Evidence: PMID 9755286
   MetaNetX MNXR103953

34. MAR01333
   H2O + prostaglandin J2 <=> prostaglandin D2  (endoplasmic reticulum)
   Evidence: PMID 9755286, 10200320, 10200320, 11786541, 8521498, 8521498, 11786541
   Rhea 50559, 50556; KEGG R02801; MetaNetX MNXR103606, MNXR107733

35. MAR01334
   15-deoxy-PGD2 + H2O => prostaglandin D2  (cytosol)
   Evidence: PMID 8521498, 11786541
   MetaNetX MNXR103895 Closed in the default model.

36. MAR01335
   delta-12-prostaglandin J2 + H2O => prostaglandin D2  (endoplasmic reticulum)
   Evidence: PMID 9755286
   KEGG R02801; MetaNetX MNXR103947 Closed in the default model.

37. MAR01337
   13,14-dihydro-15-keto-PGD2 <=> 15-dehydro-prostaglandin D2 + 2 H+  (cytosol)

38. MAR01344, EC 1.1.1.141
   15-oxo-prostaglandin E2-glyceryl ester + H+ + NADPH <=> NADP+ + prostaglandin-PGE2-glyceryl ester  (cytosol)
   Genes: HPGD

39. MAR01345
   H2O + prostaglandin-PGB2-glyceryl ester <=> prostaglandin-PGE2-glyceryl ester  (cytosol)
   Evidence: PMID 11447235
   MetaNetX MNXR103604

40. MAR01350, EC 1.14.99.1
   2-arachidonoylglycerol + O2 => 12-hydroperoxyeicosatetraenoate-glyceryl-ester  (cytosol)
   Genes: PTGS2 or PTGS1
   Evidence: PMID 12244105
   MetaNetX MNXR103599

41. MAR01370, EC 2.5.1.18
   GSH + prostaglandin A2 <=> S-(PGA2)-glutathione  (cytosol)
   Genes: MGST1 or GSTO2 or GSTP1 or MGST2 or GSTT2 or GSTZ1 or GSTT2B or GSTM1 or GSTM5 or GSTM3 or MGST3 or PTGES or GSTO1 or HPGDS or GSTM4 or GSTA4 or GSTA3 or GSTA5 or GSTK1 or GSTM2 or GSTA1 or GSTA2
   Evidence: PMID 9755286
   MetaNetX MNXR103959

42. MAR01374
   15-deoxy-delta-12,14-PGJ2 + H2O <=> delta-12-prostaglandin J2  (cytosol)
   KEGG R07067; MetaNetX MNXR110775

43. MAR01373
   delta-12-prostaglandin J2 <=> prostaglandin J2  (cytosol)
   KEGG R05058; MetaNetX MNXR103894

44. MAR01332
   H2O + prostaglandin J2 => prostaglandin D2  (cytosol)
   Evidence: PMID 9755286, 10200320, 10200320, 11786541, 8521498, 8521498, 11786541
   Rhea 50559, 50556; KEGG R02801; MetaNetX MNXR103606, MNXR107733 Closed in the default model.

45. MAR01367, EC 1.1.1.188, 2.5.1.18
   GSH + prostaglandin J2 <=> S-(PGJ2)-glutathione  (cytosol)
   Genes: MGST1 or GSTO2 or GSTP1 or MGST2 or GSTT2 or GSTZ1 or GSTT2B or GSTM1 or GSTM5 or GSTM3 or MGST3 or PTGES or GSTO1 or HPGDS or GSTM4 or GSTA4 or GSTA3 or GSTA5 or AKR1C3 or GSTK1 or GSTM2 or GSTA1 or GSTA2
   Evidence: PMID 9755286, 9755286
   MetaNetX MNXR103951

46. MAR01375
   15-deoxy-prostaglandin J2 + H2O <=> prostaglandin J2  (cytosol)
   Evidence: PMID 10200320, 8521498, 11786541
   MetaNetX MNXR103607

47. MAR01379, EC 2.5.1.18
   delta-12-prostaglandin J2 + GSH <=> S-(9-deoxy-delta9,12-PGD2)-glutathione  (cytosol)
   Genes: MGST1 or GSTO2 or GSTP1 or MGST2 or GSTT2 or GSTZ1 or GSTT2B or GSTM1 or GSTM5 or GSTM3 or MGST3 or PTGES or GSTO1 or HPGDS or GSTM4 or GSTA4 or GSTA3 or GSTA5 or GSTK1 or GSTM2 or GSTA1 or GSTA2
   Evidence: PMID 9755286
   MetaNetX MNXR103952

48. MAR01382, EC 1.1.1.188
   H+ + NADPH + S-(9-deoxy-delta9,12-PGD2)-glutathione <=> NADP+ + S-(11-OH-9-deoxy-delta9,12-PGD2)-glutathione  (cytosol)
   Genes: AKR1C3
   Evidence: PMID 9755286
   MetaNetX MNXR103954

49. MAR01376
   15-deoxy-prostaglandin J2 + H2O => delta-12-prostaglandin J2  (cytosol)
   Evidence: PMID 11786541, 8521498, 11786541, 8521498
   MetaNetX MNXR103896 Closed in the default model.

50. MAR01384, EC 2.5.1.18
   9-deoxy-delta12-PGD2 + GSH <=> S-(9-deoxy-delta12-PGD2)-glutathione  (cytosol)
   Genes: MGST1 or GSTO2 or GSTP1 or MGST2 or GSTT2 or GSTZ1 or GSTT2B or GSTM1 or GSTM5 or GSTM3 or MGST3 or PTGES or GSTO1 or HPGDS or GSTM4 or GSTA4 or GSTA3 or GSTA5 or GSTK1 or GSTM2 or GSTA1 or GSTA2
   Evidence: PMID 9755286
   MetaNetX MNXR103950

51. MAR01387, EC 1.1.1.188
   H+ + NADPH + S-(9-deoxy-delta12-PGD2)-glutathione <=> NADP+ + S-(11-hydroxy-9-deoxy-delta12-PGD2)-glutathione  (cytosol)
   Genes: AKR1C3
   Evidence: PMID 9755286
   MetaNetX MNXR103955

52. MAR01388, EC 1.13.11.33
   dihomo-gamma-linolenate + O2 => 15-HpETrE  (cytosol)
   Genes: ALOX15 or ALOX15B

53. MAR01389
   15(S)-HETrE + H2O <=> 15-HpETrE + 2 H+  (cytosol)
   Evidence: PMID 10617998, 1329675
   MetaNetX MNXR103972

54. MAR01390, EC 1.14.99.1
   dihomo-gamma-linolenate + 2 O2 => prostaglandin G1  (cytosol)
   Genes: PTGS2 or PTGS1
   Evidence: PMID 9115911, 9732298
   MetaNetX MNXR103973 Closed in the default model.

55. MAR01391, EC 1.14.99.1
   dihomo-gamma-linolenate + 2 O2 => prostaglandin G1  (endoplasmic reticulum)
   Genes: PTGS2 or PTGS1
   Evidence: PMID 9115911, 9732298
   MetaNetX MNXR103973

56. MAR01393, EC 1.14.99.1
   2 H+ + prostaglandin G1 <=> H2O + prostaglandin H1  (endoplasmic reticulum)
   Genes: PTGS2 or PTGS1

57. MAR01395, EC 4.2.1.-
   H2O + prostaglandin A1 => prostaglandin E1  (cytosol)
   Genes: RPP14 or SCARF2
   Evidence: PMID 234423
   Rhea 50551, 50548; MetaNetX MNXR103971 Closed in the default model.

58. MAR01394, EC 5.3.99.3
   prostaglandin E1 => prostaglandin H1  (cytosol)
   Genes: PTGES3 or PTGES2 or PTGES
   Evidence: PMID 9732298, 9115911
   Rhea 50439, 50436; MetaNetX MNXR103985 Closed in the default model.

59. MAR01398, EC 2.5.1.18
   GSH + prostaglandin A1 <=> S-(PGA1)-glutathione  (cytosol)
   Genes: MGST1 or GSTO2 or GSTP1 or MGST2 or GSTT2 or GSTZ1 or GSTT2B or GSTM1 or GSTM5 or GSTM3 or MGST3 or PTGES or GSTO1 or HPGDS or GSTM4 or GSTA4 or GSTA3 or GSTA5 or GSTK1 or GSTM2 or GSTA1 or GSTA2
   Evidence: PMID 9755286
   MetaNetX MNXR103961

60. MAR01401, EC 5.3.3.9
   prostaglandin A1 => prostaglandin C1  (cytosol)
   Evidence: PMID 234423
   Rhea 10463, 10460; KEGG R04565; MetaNetX MNXR103960 Closed in the default model.

61. MAR01402, EC 5.3.3.9
   prostaglandin B1 => prostaglandin C1  (cytosol)
   Evidence: PMID 234423
   Rhea 50555, 50552; MetaNetX MNXR103968 Closed in the default model.

Genes: PTGS2, PTGS1, PTGIS, PTGES3, PTGES2, PTGES, TBXAS1, RPP14, SCARF2, AKR1C3, DHRS4, CBR1, CBR3, PTGDS, HPGDS, HPGD, FAAH, MGST1, GSTO2, GSTP1, MGST2, GSTT2, GSTZ1, GSTT2B, GSTM1, GSTM5, GSTM3, MGST3, GSTO1, GSTM4, GSTA4, GSTA3, GSTA5, GSTK1, GSTM2, GSTA1, GSTA2, ALOX15, ALOX15B

Subsystem: Prostaglandin biosynthesis